# Metabolic pathways - Klebsiella pneumoniae 32192 (part 3 of 11)
KEGG pathway kpne01100
Organism: Klebsiella pneumoniae 32192 (Prokaryotes > Bacteria > Enterobacteria > Klebsiella)
Derived from the reference map by orthology, which does not show that the pathway is active here.

Pimeloyl-ACP biosynthesis, BioC-BioH pathway, malonyl-ACP => pimeloyl-ACP (module M00572, complete in this genome):
8) 3-Hydroxypimeloyl-[acp] methyl ester <=> Enoylpimeloyl-[acp] methyl ester. 3-Hydroxypimeloyl-[acp] methyl ester <=> Enoylpimeloyl-[acp] methyl ester + H2O (R10121, EC 4.2.1.59). Catalysed by 3-hydroxyacyl-[acyl-carrier-protein] dehydratase: KU54_021880.
9) Enoylpimeloyl-[acp] methyl ester <=> Pimeloyl-[acyl-carrier protein] methyl ester. Enoylpimeloyl-[acp] methyl ester + NADPH + H+ <=> Pimeloyl-[acyl-carrier protein] methyl ester + NADP+ (R10122, EC 1.3.1.10). Catalysed by enoyl-[acyl-carrier protein] reductase I: KU54_015230.
10) Pimeloyl-[acyl-carrier protein] methyl ester <=> Pimeloyl-[acyl-carrier protein]. Pimeloyl-[acyl-carrier protein] methyl ester + H2O <=> Pimeloyl-[acyl-carrier protein] + Methanol (R09725, EC 3.1.1.85). Catalysed by pimeloyl-[acyl-carrier protein] methyl ester esterase: KU54_001715.

Menaquinone biosynthesis, chorismate (+ polyprenyl-PP) => menaquinol (module M00116, complete in this genome):
1) Chorismate <=> Isochorismate (R01717, EC 5.4.4.2). Catalysed by isochorismate synthase: KU54_019225; menaquinone-specific isochorismate synthase: KU54_007755.
2) Isochorismate <=> 2-Succinyl-5-enolpyruvyl-6-hydroxy-3-cyclohexene-1-carboxylate. Isochorismate + 2-Oxoglutarate <=> 2-Succinyl-5-enolpyruvyl-6-hydroxy-3-cyclohexene-1-carboxylate + CO2 (R08165, EC 2.2.1.9). Catalysed by 2-succinyl-5-enolpyruvyl-6-hydroxy-3-cyclohexene-1-carboxylate synthase: KU54_007760.
3) 2-Succinyl-5-enolpyruvyl-6-hydroxy-3-cyclohexene-1-carboxylate <=> (1R,6R)-6-Hydroxy-2-succinylcyclohexa-2,4-diene-1-carboxylate. 2-Succinyl-5-enolpyruvyl-6-hydroxy-3-cyclohexene-1-carboxylate <=> (1R,6R)-6-Hydroxy-2-succinylcyclohexa-2,4-diene-1-carboxylate + Pyruvate (R08166, EC 4.2.99.20). Catalysed by 2-succinyl-6-hydroxy-2,4-cyclohexadiene-1-carboxylate synthase: KU54_007765.
4) (1R,6R)-6-Hydroxy-2-succinylcyclohexa-2,4-diene-1-carboxylate <=> 2-Succinylbenzoate. 2-Succinylbenzoate + H2O <=> (1R,6R)-6-Hydroxy-2-succinylcyclohexa-2,4-diene-1-carboxylate (R04031, EC 4.2.1.113). Catalysed by o-succinylbenzoate synthase: KU54_007775.
5) 2-Succinylbenzoate <=> 2-Succinylbenzoyl-CoA. ATP + 2-Succinylbenzoate + CoA <=> AMP + Diphosphate + 2-Succinylbenzoyl-CoA (R04030, EC 6.2.1.26). Catalysed by o-succinylbenzoate---CoA ligase: KU54_007780.
6) 2-Succinylbenzoyl-CoA <=> 1,4-Dihydroxy-2-naphthoyl-CoA. 2-Succinylbenzoyl-CoA <=> 1,4-Dihydroxy-2-naphthoyl-CoA + H2O (R07263, EC 4.1.3.36). Catalysed by naphthoate synthase: KU54_007770.
7) 1,4-Dihydroxy-2-naphthoyl-CoA <=> 1,4-Dihydroxy-2-naphthoate. 1,4-Dihydroxy-2-naphthoyl-CoA + H2O <=> 1,4-Dihydroxy-2-naphthoate + CoA (R07262, EC 3.1.2.28). Catalysed by 1,4-dihydroxy-2-naphthoyl-CoA hydrolase: KU54_010610.
8) 1,4-Dihydroxy-2-naphthoate + all-trans-Polyprenyl diphosphate <=> Demethylmenaquinol. all-trans-Polyprenyl diphosphate + 1,4-Dihydroxy-2-naphthoate <=> Demethylmenaquinol + Diphosphate + CO2 (R10757, EC 2.5.1.74). Catalysed by 1,4-dihydroxy-2-naphthoate polyprenyltransferase: KU54_026390.
9) Demethylmenaquinol <=> Menaquinol. Demethylmenaquinol + S-Adenosyl-L-methionine <=> Menaquinol + S-Adenosyl-L-homocysteine (R09736, EC 2.1.1.163). Catalysed by demethylmenaquinone methyltransferase / 2-methoxy-6-polyprenyl-1,4-benzoquinol methylase: ubiE (KU54_026110).

Ubiquinone biosynthesis, prokaryotes, chorismate (+ polyprenyl-PP) => ubiquinol (module M00117, complete in this genome):
1) Chorismate <=> 4-Hydroxybenzoate. 4-Hydroxybenzoate + Pyruvate <=> Chorismate (R01302, EC 4.1.3.40). Catalysed by chorismate lyase: ubiC (KU54_025275).
2) 4-Hydroxybenzoate + all-trans-Polyprenyl diphosphate <=> 4-Hydroxy-3-polyprenylbenzoate. all-trans-Polyprenyl diphosphate + 4-Hydroxybenzoate <=> 4-Hydroxy-3-polyprenylbenzoate + Diphosphate (R05000, EC 2.5.1.39). Catalysed by 4-hydroxybenzoate polyprenyltransferase: ubiA (KU54_025270).
3) 4-Hydroxy-3-polyprenylbenzoate <=> 2-Polyprenylphenol. 2-Polyprenylphenol + CO2 <=> 4-Hydroxy-3-polyprenylbenzoate (R04985, EC 4.1.1.98). Catalysed by 4-hydroxy-3-polyprenylbenzoate decarboxylase: KU54_026155; flavin prenyltransferase: KU54_005595, KU54_007555.
4) 2-Polyprenylphenol <=> 2-Polyprenyl-6-hydroxyphenol. 2-Polyprenylphenol + NADPH + H+ + Oxygen <=> 2-Polyprenyl-6-hydroxyphenol + NADP+ + H2O (R08768, EC 1.14.13.240). Catalysed by 2-polyprenylphenol 6-hydroxylase: KU54_004390.
5) 2-Polyprenyl-6-hydroxyphenol <=> 2-Polyprenyl-6-methoxyphenol. 2-Polyprenyl-6-hydroxyphenol + S-Adenosyl-L-methionine <=> 2-Polyprenyl-6-methoxyphenol + S-Adenosyl-L-homocysteine (R08769, EC 2.1.1.222). Catalysed by 2-polyprenyl-6-hydroxyphenyl methylase / 3-demethylubiquinone-9 3-methyltransferase: KU54_007870.
6) 2-Polyprenyl-6-methoxyphenol <=> 2-Methoxy-6-all-trans-polyprenyl-1,4-benzoquinol. 2-Polyprenyl-6-methoxyphenol + Oxygen <=> 2-Methoxy-6-all-trans-polyprenyl-1,4-benzoquinol + H2O (R12658, EC 1.14.13.-). Catalysed by 2-octaprenyl-6-methoxyphenol hydroxylase: KU54_004385.
7) 2-Methoxy-6-all-trans-polyprenyl-1,4-benzoquinol <=> 5-Methoxy-2-methyl-3-(all-trans-polyprenyl)benzene-1,4-diol. S-Adenosyl-L-methionine + 2-Methoxy-6-all-trans-polyprenyl-1,4-benzoquinol <=> S-Adenosyl-L-homocysteine + 5-Methoxy-2-methyl-3-(all-trans-polyprenyl)benzene-1,4-diol (R09737, EC 2.1.1.201). Catalysed by demethylmenaquinone methyltransferase / 2-methoxy-6-polyprenyl-1,4-benzoquinol methylase: ubiE.
8) 5-Methoxy-2-methyl-3-(all-trans-polyprenyl)benzene-1,4-diol <=> 3-Demethylubiquinol. 5-Methoxy-2-methyl-3-(all-trans-polyprenyl)benzene-1,4-diol + Reduced acceptor + Oxygen <=> 3-Demethylubiquinol + Acceptor + H2O (R12067, EC 1.14.99.60). Catalysed by 3-demethoxyubiquinol 3-hydroxylase: ubiF (KU54_018830).
9) 3-Demethylubiquinol <=> Ubiquinol. S-Adenosyl-L-methionine + 3-Demethylubiquinol <=> S-Adenosyl-L-homocysteine + Ubiquinol (R12657, EC 2.1.1.64). Catalysed by 2-polyprenyl-6-hydroxyphenyl methylase / 3-demethylubiquinone-9 3-methyltransferase: KU54_007870.

C5 isoprenoid biosynthesis, non-mevalonate pathway (module M00096, complete in this genome):
1) D-Glyceraldehyde 3-phosphate + Pyruvate <=> 1-Deoxy-D-xylulose 5-phosphate. Pyruvate + D-Glyceraldehyde 3-phosphate <=> 1-Deoxy-D-xylulose 5-phosphate + CO2 (R05636, EC 2.2.1.7). Catalysed by 1-deoxy-D-xylulose-5-phosphate synthase: KU54_020905.
2) 1-Deoxy-D-xylulose 5-phosphate <=> 2-C-Methyl-D-erythritol 4-phosphate. 2-C-Methyl-D-erythritol 4-phosphate + NADP+ <=> 1-Deoxy-D-xylulose 5-phosphate + NADPH + H+ (R05688, EC 1.1.1.267). Catalysed by 1-deoxy-D-xylulose-5-phosphate reductoisomerase: KU54_021915.
3) 2-C-Methyl-D-erythritol 4-phosphate <=> 4-(Cytidine 5'-diphospho)-2-C-methyl-D-erythritol. 2-C-Methyl-D-erythritol 4-phosphate + CTP <=> 4-(Cytidine 5'-diphospho)-2-C-methyl-D-erythritol + Diphosphate (R05633, EC 2.7.7.60). Catalysed by 2-C-methyl-D-erythritol 4-phosphate cytidylyltransferase: KU54_005540.
4) 4-(Cytidine 5'-diphospho)-2-C-methyl-D-erythritol <=> 2-Phospho-4-(cytidine 5'-diphospho)-2-C-methyl-D-erythritol. 4-(Cytidine 5'-diphospho)-2-C-methyl-D-erythritol + ATP <=> 2-Phospho-4-(cytidine 5'-diphospho)-2-C-methyl-D-erythritol + ADP (R05634, EC 2.7.1.148). Catalysed by 4-diphosphocytidyl-2-C-methyl-D-erythritol kinase: KU54_010175.
5) 2-Phospho-4-(cytidine 5'-diphospho)-2-C-methyl-D-erythritol <=> 2-C-Methyl-D-erythritol 2,4-cyclodiphosphate. 2-Phospho-4-(cytidine 5'-diphospho)-2-C-methyl-D-erythritol <=> 2-C-Methyl-D-erythritol 2,4-cyclodiphosphate + CMP (R05637, EC 4.6.1.12). Catalysed by 2-C-methyl-D-erythritol 2,4-cyclodiphosphate synthase: ispF (KU54_005545).
6) 2-C-Methyl-D-erythritol 2,4-cyclodiphosphate <=> 1-Hydroxy-2-methyl-2-butenyl 4-diphosphate. 2-C-Methyl-D-erythritol 2,4-cyclodiphosphate + 2 Reduced ferredoxin <=> 1-Hydroxy-2-methyl-2-butenyl 4-diphosphate + H2O + 2 Oxidized ferredoxin (R08689, EC 1.17.7.1). Catalysed by (E)-4-hydroxy-3-methylbut-2-enyl-diphosphate synthase: KU54_006810. Alternatively: 1-Hydroxy-2-methyl-2-butenyl 4-diphosphate + H2O + Oxidized flavodoxin <=> 2-C-Methyl-D-erythritol 2,4-cyclodiphosphate + Reduced flavodoxin (R10859, EC 1.17.7.3). Catalysed by (E)-4-hydroxy-3-methylbut-2-enyl-diphosphate synthase: KU54_006810.
7) 1-Hydroxy-2-methyl-2-butenyl 4-diphosphate <=> Isopentenyl diphosphate. 1-Hydroxy-2-methyl-2-butenyl 4-diphosphate + 2 Reduced ferredoxin + 2 H+ <=> Isopentenyl diphosphate + 2 Oxidized ferredoxin + H2O (R05884, EC 1.17.7.4). Catalysed by 4-hydroxy-3-methylbut-2-en-1-yl diphosphate reductase: ispH (KU54_022815).
8) Isopentenyl diphosphate <=> Dimethylallyl diphosphate (R01123, EC 5.3.3.2). Catalysed by isopentenyl-diphosphate Delta-isomerase: KU54_004500.

Phenylacetate degradation, phenylaxetate => acetyl-CoA/succinyl-CoA (module M00878, complete in this genome):
1) Phenylacetic acid <=> Phenylacetyl-CoA. ATP + Phenylacetic acid + CoA <=> AMP + Diphosphate + Phenylacetyl-CoA (R02539, EC 6.2.1.30). Catalysed by phenylacetate-CoA ligase: KU54_014295.
2) Phenylacetyl-CoA <=> 2-(1,2-Epoxy-1,2-dihydrophenyl)acetyl-CoA. Phenylacetyl-CoA + Oxygen + NADPH + H+ <=> 2-(1,2-Epoxy-1,2-dihydrophenyl)acetyl-CoA + H2O + NADP+ (R09838, EC 1.14.13.149). Catalysed by ring-1,2-phenylacetyl-CoA epoxidase subunit PaaA: paaA (KU54_014345); ring-1,2-phenylacetyl-CoA epoxidase subunit PaaB: paaB (KU54_014340); ring-1,2-phenylacetyl-CoA epoxidase subunit PaaC: KU54_014335; ring-1,2-phenylacetyl-CoA epoxidase subunit PaaD: KU54_014330; ring-1,2-phenylacetyl-CoA epoxidase subunit PaaE: KU54_014325.
3) 2-(1,2-Epoxy-1,2-dihydrophenyl)acetyl-CoA <=> 2-Oxepin-2(3H)-ylideneacetyl-CoA (R09837, EC 5.3.3.18). Catalysed by 2-(1,2-epoxy-1,2-dihydrophenyl)acetyl-CoA isomerase: KU54_014315.
4) 2-Oxepin-2(3H)-ylideneacetyl-CoA <=> 3-Oxo-5,6-dehydrosuberyl-CoA semialdehyde. 2-Oxepin-2(3H)-ylideneacetyl-CoA + H2O <=> 3-Oxo-5,6-dehydrosuberyl-CoA semialdehyde (R09836, EC 3.3.2.12). Catalysed by oxepin-CoA hydrolase / 3-oxo-5,6-dehydrosuberyl-CoA semialdehyde dehydrogenase: KU54_014350.
5) 3-Oxo-5,6-dehydrosuberyl-CoA semialdehyde <=> 3-Oxo-5,6-dehydrosuberyl-CoA. 3-Oxo-5,6-dehydrosuberyl-CoA semialdehyde + NADP+ + H2O <=> 3-Oxo-5,6-dehydrosuberyl-CoA + NADPH + H+ (R09820, EC 1.2.1.91). Catalysed by oxepin-CoA hydrolase / 3-oxo-5,6-dehydrosuberyl-CoA semialdehyde dehydrogenase: KU54_014350.
6) 3-Oxo-5,6-dehydrosuberyl-CoA <=> 5-Carboxy-2-pentenoyl-CoA. 3-Oxo-5,6-dehydrosuberyl-CoA + CoA <=> 5-Carboxy-2-pentenoyl-CoA + Acetyl-CoA (R09839, EC 2.3.1.223). Catalysed by 3-oxo-5,6-didehydrosuberyl-CoA/3-oxoadipyl-CoA thiolase: KU54_014300; 2-(1,2-epoxy-1,2-dihydrophenyl)acetyl-CoA isomerase: KU54_014315.
7) 5-Carboxy-2-pentenoyl-CoA <=> (3S)-3-Hydroxyadipyl-CoA. 5-Carboxy-2-pentenoyl-CoA + H2O <=> (3S)-3-Hydroxyadipyl-CoA (R06942, EC 4.2.1.17). Catalysed by enoyl-CoA hydratase: KU54_014320; 3-hydroxyacyl-CoA dehydrogenase / enoyl-CoA hydratase / 3-hydroxybutyryl-CoA epimerase: fadJ; 3-hydroxyacyl-CoA dehydrogenase / enoyl-CoA hydratase / 3-hydroxybutyryl-CoA epimerase / enoyl-CoA isomerase: fadB.
8) (3S)-3-Hydroxyadipyl-CoA <=> 3-Oxoadipyl-CoA. (3S)-3-Hydroxyadipyl-CoA + NAD+ <=> 3-Oxoadipyl-CoA + NADH + H+ (R06941, EC 1.1.1.157, 1.1.1.35). Catalysed by 3-hydroxybutyryl-CoA dehydrogenase: KU54_011165, KU54_014310; 3-hydroxyacyl-CoA dehydrogenase / enoyl-CoA hydratase / 3-hydroxybutyryl-CoA epimerase: fadJ; 3-hydroxyacyl-CoA dehydrogenase / enoyl-CoA hydratase / 3-hydroxybutyryl-CoA epimerase / enoyl-CoA isomerase: fadB.
9) 3-Oxoadipyl-CoA <=> Succinyl-CoA. Succinyl-CoA + Acetyl-CoA <=> CoA + 3-Oxoadipyl-CoA (R00829, EC 2.3.1.16, 2.3.1.174). Catalysed by acetyl-CoA acyltransferase: fadI, fadA; 3-oxo-5,6-didehydrosuberyl-CoA/3-oxoadipyl-CoA thiolase: KU54_014300.

Thiamine biosynthesis, prokaryotes, AIR (+ DXP/tyrosine) => TMP/TPP (module M00127, complete in this genome):
1) Sulfur-carrier protein <=> Adenylyl-[sulfur-carrier protein]. Sulfur-carrier protein + ATP <=> Adenylyl-[sulfur-carrier protein] + Diphosphate (R07459, EC 2.7.7.73). Catalysed by sulfur carrier protein ThiS adenylyltransferase: KU54_025550.
2) Adenylyl-[sulfur-carrier protein] <=> Thiocarboxy-[sulfur-carrier protein]. [Enzyme]-S-sulfanylcysteine + Adenylyl-[sulfur-carrier protein] + Reduced acceptor <=> AMP + Thiocarboxy-[sulfur-carrier protein] + [Enzyme]-cysteine + Acceptor (R07461, EC 2.8.1.4). Catalysed by tRNA uracil 4-sulfurtransferase: KU54_020890.
3) New starting compound: L-Tyrosine <=> Iminoglycine. L-Tyrosine + S-Adenosyl-L-methionine + Reduced acceptor <=> Iminoglycine + 4-Cresol + 5'-Deoxyadenosine + L-Methionine + Acceptor (R10246, EC 4.1.99.19). Catalysed by 2-iminoacetate synthase: thiH (KU54_025565).
4) 1-Deoxy-D-xylulose 5-phosphate + Iminoglycine + Thiocarboxy-[sulfur-carrier protein] <=> 2-[(2R,5Z)-2-Carboxy-4-methylthiazol-5(2H)-ylidene]ethyl phosphate. 1-Deoxy-D-xylulose 5-phosphate + Iminoglycine + Thiocarboxy-[sulfur-carrier protein] <=> 2-[(2R,5Z)-2-Carboxy-4-methylthiazol-5(2H)-ylidene]ethyl phosphate + Sulfur-carrier protein + 2 H2O (R10247, EC 2.8.1.10). Catalysed by thiazole synthase: KU54_025560.
5) 2-[(2R,5Z)-2-Carboxy-4-methylthiazol-5(2H)-ylidene]ethyl phosphate <=> 2-(2-Carboxy-4-methylthiazol-5-yl)ethyl phosphate. Reaction R09977. No gene is listed for this step.
6) New starting compound: Aminoimidazole ribotide <=> 4-Amino-2-methyl-5-(phosphooxymethyl)pyrimidine. Aminoimidazole ribotide + S-Adenosyl-L-methionine <=> 4-Amino-2-methyl-5-(phosphooxymethyl)pyrimidine + 5'-Deoxyadenosine + L-Methionine + Formate + CO (R03472, EC 4.1.99.17). Catalysed by phosphomethylpyrimidine synthase: KU54_025540.
7) 4-Amino-2-methyl-5-(phosphooxymethyl)pyrimidine <=> 4-Amino-5-hydroxymethyl-2-methylpyrimidine diphosphate. ATP + 4-Amino-2-methyl-5-(phosphooxymethyl)pyrimidine <=> ADP + 4-Amino-5-hydroxymethyl-2-methylpyrimidine diphosphate (R04509, EC 2.7.4.7). Catalysed by hydroxymethylpyrimidine/phosphomethylpyrimidine kinase: KU54_008345.
8) 4-Amino-5-hydroxymethyl-2-methylpyrimidine diphosphate + 2-(2-Carboxy-4-methylthiazol-5-yl)ethyl phosphate <=> Thiamin monophosphate. 4-Amino-5-hydroxymethyl-2-methylpyrimidine diphosphate + 2-(2-Carboxy-4-methylthiazol-5-yl)ethyl phosphate <=> Thiamin monophosphate + Diphosphate + CO2 (R10712, EC 2.5.1.3). Catalysed by thiamine-phosphate pyrophosphorylase: KU54_025545.
9) Thiamin monophosphate <=> Thiamin diphosphate. ATP + Thiamin monophosphate <=> ADP + Thiamin diphosphate (R00617, EC 2.7.4.16). Catalysed by thiamine-monophosphate kinase: KU54_020920.

Deoxyribonucleotide biosynthesis, ADP/GDP/CDP/UDP => dATP/dGTP/dCTP/dUTP (module M00053, complete in this genome):
1) ADP <=> dADP. dADP + Thioredoxin disulfide + H2O <=> Thioredoxin + ADP (R02017, EC 1.17.4.1). Catalysed by ribonucleoside-diphosphate reductase alpha chain: KU54_006080, KU54_007865; ribonucleoside-diphosphate reductase beta chain: KU54_006075, KU54_007860.
2) dADP <=> dATP. ATP + dADP <=> ADP + dATP (R01137, EC 2.7.4.6). Catalysed by nucleoside-diphosphate kinase: KU54_006795.
3) New starting compound: GDP <=> dGDP. dGDP + Thioredoxin disulfide + H2O <=> GDP + Thioredoxin (R02019, EC 1.17.4.1). Catalysed by ribonucleoside-diphosphate reductase alpha chain: KU54_006080, KU54_007865; ribonucleoside-diphosphate reductase beta chain: KU54_006075, KU54_007860.
4) dGDP <=> dGTP. ATP + dGDP <=> ADP + dGTP (R01857, EC 2.7.4.6). Catalysed by nucleoside-diphosphate kinase: KU54_006795.
5) New starting compound: CDP <=> dCDP. dCDP + Thioredoxin disulfide + H2O <=> Thioredoxin + CDP (R02024, EC 1.17.4.1). Catalysed by ribonucleoside-diphosphate reductase alpha chain: KU54_006080, KU54_007865; ribonucleoside-diphosphate reductase beta chain: KU54_006075, KU54_007860.
6) dCDP <=> dCTP. ATP + dCDP <=> ADP + dCTP (R02326, EC 2.7.4.6). Catalysed by nucleoside-diphosphate kinase: KU54_006795.
7) New starting compound: UDP <=> dUDP. dUDP + Thioredoxin disulfide + H2O <=> Thioredoxin + UDP (R02018, EC 1.17.4.1). Catalysed by ribonucleoside-diphosphate reductase alpha chain: KU54_006080, KU54_007865; ribonucleoside-diphosphate reductase beta chain: KU54_006075, KU54_007860.
8) dUDP <=> dUTP. ATP + dUDP <=> ADP + dUTP (R02331, EC 2.7.4.6). Catalysed by nucleoside-diphosphate kinase: KU54_006795.

Gluconeogenesis, oxaloacetate => fructose-6P (module M00003, complete in this genome):
1) Oxaloacetate <=> Phosphoenolpyruvate. ATP + Oxaloacetate <=> ADP + Phosphoenolpyruvate + CO2 (R00341, EC 4.1.1.49). Catalysed by phosphoenolpyruvate carboxykinase (ATP): KU54_001760, KU54_009925.
2) Phosphoenolpyruvate <=> 2-Phospho-D-glycerate. Reaction R00658 (eno), as in step 9 of module M00001.
3) 2-Phospho-D-glycerate <=> 3-Phospho-D-glycerate. Reaction R01518 (gpmA, KU54_000790, KU54_022970), as in step 8 of module M00001.
4) 3-Phospho-D-glycerate <=> 3-Phospho-D-glyceroyl phosphate. Reaction R01512 (KU54_004315), as in step 7 of module M00001.
5) 3-Phospho-D-glyceroyl phosphate <=> D-Glyceraldehyde 3-phosphate. Reaction R01061 (KU54_012995, KU54_014170, KU54_015775), as in step 6 of module M00001.
6) D-Glyceraldehyde 3-phosphate <=> Glycerone phosphate. Reaction R01015 (KU54_000540), as in step 5 of module M00001.
7) Glycerone phosphate + D-Glyceraldehyde 3-phosphate <=> D-Fructose 1,6-bisphosphate. Reaction R01068 (KU54_004320, KU54_021030, KU54_026540, KU54_008350), as in step 4 of module M00001.
8) D-Fructose 1,6-bisphosphate <=> D-Fructose 6-phosphate. D-Fructose 1,6-bisphosphate + H2O <=> D-Fructose 6-phosphate + Orthophosphate (R00762, EC 3.1.3.11). Catalysed by fructose-1,6-bisphosphatase II: KU54_000560; fructose-1,6-bisphosphatase I: KU54_024185.

Benzoate degradation, benzoate => catechol / methylbenzoate => methylcatechol (module M00551, complete in this genome):
1) Benzoate <=> (1R,6S)-1,6-Dihydroxycyclohexa-2,4-diene-1-carboxylate. Benzoate + NADH + H+ + Oxygen <=> (1R,6S)-1,6-Dihydroxycyclohexa-2,4-diene-1-carboxylate + NAD+ (R05621, EC 1.14.12.10). Catalysed by benzoate/toluate 1,2-dioxygenase subunit alpha: KU54_012100; benzoate/toluate 1,2-dioxygenase subunit beta: KU54_012105; benzoate/toluate 1,2-dioxygenase reductase component: KU54_012110.
2) (1R,6S)-1,6-Dihydroxycyclohexa-2,4-diene-1-carboxylate <=> Catechol. (1R,6S)-1,6-Dihydroxycyclohexa-2,4-diene-1-carboxylate + NAD+ <=> Catechol + NADH + CO2 + H+ (R00813, EC 1.3.1.25). Catalysed by dihydroxycyclohexadiene carboxylate dehydrogenase: benD (KU54_012115).
3) New starting compound: Toluate <=> cis-1,2-Dihydroxy-4-methylcyclohexa-3,5-diene-1-carboxylate. Toluate + Oxygen + NADH + H+ <=> cis-1,2-Dihydroxy-4-methylcyclohexa-3,5-diene-1-carboxylate + NAD+ (R05290, EC 1.14.12.-). Catalysed by benzoate/toluate 1,2-dioxygenase subunit alpha: KU54_012100; benzoate/toluate 1,2-dioxygenase subunit beta: KU54_012105; benzoate/toluate 1,2-dioxygenase reductase component: KU54_012110.
4) cis-1,2-Dihydroxy-4-methylcyclohexa-3,5-diene-1-carboxylate <=> 4-Methylcatechol. cis-1,2-Dihydroxy-4-methylcyclohexa-3,5-diene-1-carboxylate + NAD+ <=> 4-Methylcatechol + CO2 + NADH + H+ (R05292, EC 1.3.1.67). Catalysed by dihydroxycyclohexadiene carboxylate dehydrogenase: benD.
5) New starting compound: o-Toluate <=> 1,2-Dihydroxy-6-methylcyclohexa-3,5-dienecarboxylate. o-Toluate + Oxygen + NADH + H+ <=> 1,2-Dihydroxy-6-methylcyclohexa-3,5-dienecarboxylate + NAD+ (R05428, EC 1.14.12.-). Catalysed by benzoate/toluate 1,2-dioxygenase subunit alpha: KU54_012100; benzoate/toluate 1,2-dioxygenase subunit beta: KU54_012105; benzoate/toluate 1,2-dioxygenase reductase component: KU54_012110.
6) 1,2-Dihydroxy-6-methylcyclohexa-3,5-dienecarboxylate <=> 2,3-Dihydroxytoluene. 1,2-Dihydroxy-6-methylcyclohexa-3,5-dienecarboxylate + NAD+ <=> 2,3-Dihydroxytoluene + NADH + CO2 + H+ (R05314, EC 1.3.1.68). Catalysed by dihydroxycyclohexadiene carboxylate dehydrogenase: benD.
7) New starting compound: m-Methylbenzoate <=> 1,6-Dihydroxy-5-methylcyclohexa-2,4-dienecarboxylate. m-Methylbenzoate + NADH + Oxygen + H+ <=> 1,6-Dihydroxy-5-methylcyclohexa-2,4-dienecarboxylate + NAD+ (R05665, EC 1.14.12.-). Catalysed by benzoate/toluate 1,2-dioxygenase subunit alpha: KU54_012100; benzoate/toluate 1,2-dioxygenase subunit beta: KU54_012105; benzoate/toluate 1,2-dioxygenase reductase component: KU54_012110.
8) 1,6-Dihydroxy-5-methylcyclohexa-2,4-dienecarboxylate <=> 2,3-Dihydroxytoluene. 1,6-Dihydroxy-5-methylcyclohexa-2,4-dienecarboxylate + NAD+ <=> 2,3-Dihydroxytoluene + CO2 + NADH + H+ (R05309, EC 1.3.1.-). Catalysed by dihydroxycyclohexadiene carboxylate dehydrogenase: benD.

Siroheme biosynthesis, glutamyl-tRNA => siroheme (module M00846, complete in this genome):
1) L-Glutamyl-tRNA(Glu) <=> (S)-4-Amino-5-oxopentanoate. Reaction R04109 (hemA), as in step 2 of module M00121.
2) (S)-4-Amino-5-oxopentanoate <=> 5-Aminolevulinate. Reaction R02272 (KU54_022000), as in step 3 of module M00121.
3) 5-Aminolevulinate <=> Porphobilinogen. Reaction R00036 (KU54_021195), as in step 4 of module M00121.
4) Porphobilinogen <=> Hydroxymethylbilane. Reaction R00084 (hemC), as in step 5 of module M00121.
5) Hydroxymethylbilane <=> Uroporphyrinogen III. Reaction R03165 (hemD), as in step 6 of module M00121.
6) Uroporphyrinogen III <=> Precorrin 2. 2 S-Adenosyl-L-methionine + Uroporphyrinogen III <=> 2 S-Adenosyl-L-homocysteine + Precorrin 2 (R03194, EC 2.1.1.107). Catalysed by uroporphyrin-III C-methyltransferase / precorrin-2 dehydrogenase / sirohydrochlorin ferrochelatase: cysG (KU54_001860), KU54_005510; uroporphyrin-III C-methyltransferase: KU54_025965.
7) Precorrin 2 <=> Sirohydrochlorin. Precorrin 2 + NAD+ <=> Sirohydrochlorin + NADH + H+ (R03947, EC 1.3.1.76). Catalysed by uroporphyrin-III C-methyltransferase / precorrin-2 dehydrogenase / sirohydrochlorin ferrochelatase: cysG, KU54_005510.
8) Sirohydrochlorin <=> Siroheme. Siroheme + 2 H+ <=> Fe2+ + Sirohydrochlorin (R02864, EC 4.99.1.4). Catalysed by uroporphyrin-III C-methyltransferase / precorrin-2 dehydrogenase / sirohydrochlorin ferrochelatase: cysG, KU54_005510.

Ubiquinone biosynthesis, O2-independent, prokaryotes, chorismate (+ polyprenyl-PP) => ubiquinol (module M00989, complete in this genome):
1) Chorismate <=> 4-Hydroxybenzoate. Reaction R01302 (ubiC), as in step 1 of module M00117.
2) 4-Hydroxybenzoate + all-trans-Polyprenyl diphosphate <=> 4-Hydroxy-3-polyprenylbenzoate. Reaction R05000 (ubiA), as in step 2 of module M00117.
3) 4-Hydroxy-3-polyprenylbenzoate <=> 2-Polyprenylphenol. Reaction R04985 (KU54_026155, KU54_005595, KU54_007555), as in step 3 of module M00117.
4) 2-Polyprenylphenol <=> 2-Polyprenyl-6-hydroxyphenol. 2-Polyprenylphenol + Prephenate + Acceptor <=> 2-Polyprenyl-6-hydroxyphenol + Phenylpyruvate + CO2 + Reduced acceptor (R13439, EC 1.97.1.15). Catalysed by 2-(all-trans-polyprenyl)phenol 6-hydroxylase (prephenate) UbiU: KU54_002895; 2-(all-trans-polyprenyl)phenol 6-hydroxylase (prephenate) UbiV: KU54_002890.
5) 2-Polyprenyl-6-hydroxyphenol <=> 2-Polyprenyl-6-methoxyphenol. Reaction R08769 (KU54_007870), as in step 5 of module M00117.
6) 2-Polyprenyl-6-methoxyphenol <=> 2-Methoxy-6-all-trans-polyprenyl-1,4-benzoquinol. 2-Polyprenyl-6-methoxyphenol + Prephenate + Acceptor <=> 2-Methoxy-6-all-trans-polyprenyl-1,4-benzoquinol + Phenylpyruvate + CO2 + Reduced acceptor (R13440, EC 1.97.1.15). Catalysed by 2-(all-trans-polyprenyl)phenol 6-hydroxylase (prephenate) UbiU: KU54_002895; 2-(all-trans-polyprenyl)phenol 6-hydroxylase (prephenate) UbiV: KU54_002890.
7) 2-Methoxy-6-all-trans-polyprenyl-1,4-benzoquinol <=> 5-Methoxy-2-methyl-3-(all-trans-polyprenyl)benzene-1,4-diol. Reaction R09737 (ubiE), as in step 7 of module M00117.
8) 5-Methoxy-2-methyl-3-(all-trans-polyprenyl)benzene-1,4-diol <=> 3-Demethylubiquinol. 5-Methoxy-2-methyl-3-(all-trans-polyprenyl)benzene-1,4-diol + Prephenate + Acceptor <=> 3-Demethylubiquinol + Phenylpyruvate + CO2 + Reduced acceptor (R13441, EC 1.97.1.15). Catalysed by 2-(all-trans-polyprenyl)phenol 6-hydroxylase (prephenate) UbiU: KU54_002895; 2-(all-trans-polyprenyl)phenol 6-hydroxylase (prephenate) UbiV: KU54_002890.
9) 3-Demethylubiquinol <=> Ubiquinol. Reaction R12657 (KU54_007870), as in step 9 of module M00117.

PreQ1 biosynthesis, GTP => 7-Aminomethyl-7-deazaguanine (module M00988, complete in this genome):
1) GTP <=> Formamidopyrimidine nucleoside triphosphate. Reaction R00428 (folE), as in step 1 of module M00126.
2) Formamidopyrimidine nucleoside triphosphate <=> 2,5-Diaminopyrimidine nucleoside triphosphate. Reaction R05046 (folE), as in step 2 of module M00126.
3) 2,5-Diaminopyrimidine nucleoside triphosphate <=> 2,5-Diamino-6-(5'-triphosphoryl-3',4'-trihydroxy-2'-oxopentyl)-amino-4-oxopyrimidine. Reaction R05048 (folE), as in step 3 of module M00126.
4) 2,5-Diamino-6-(5'-triphosphoryl-3',4'-trihydroxy-2'-oxopentyl)-amino-4-oxopyrimidine <=> 7,8-Dihydroneopterin 3'-triphosphate. Reaction R04639 (folE), as in step 4 of module M00126.
5) 7,8-Dihydroneopterin 3'-triphosphate <=> 6-Carboxy-5,6,7,8-tetrahydropterin. 7,8-Dihydroneopterin 3'-triphosphate + H2O <=> 6-Carboxy-5,6,7,8-tetrahydropterin + Acetaldehyde + Triphosphate (R09959, EC 4.1.2.50). Catalysed by 6-pyruvoyltetrahydropterin/6-carboxytetrahydropterin synthase: KU54_005480.
6) 6-Carboxy-5,6,7,8-tetrahydropterin <=> 7-Carboxy-7-carbaguanine. 6-Carboxy-5,6,7,8-tetrahydropterin <=> 7-Carboxy-7-carbaguanine + Ammonia (R10002, EC 4.3.99.3). Catalysed by 7-carboxy-7-deazaguanine synthase: KU54_005475.
7) 7-Carboxy-7-carbaguanine <=> 7-Cyano-7-carbaguanine. 2 ATP + Ammonia + 7-Carboxy-7-carbaguanine <=> 2 AMP + 2 Diphosphate + 7-Cyano-7-carbaguanine (R09978, EC 6.3.4.20). Catalysed by 7-cyano-7-deazaguanine synthase: KU54_020735.
8) 7-Cyano-7-carbaguanine <=> 7-Aminomethyl-7-carbaguanine. 7-Aminomethyl-7-carbaguanine + 2 NADP+ <=> 7-Cyano-7-carbaguanine + 2 NADPH + 2 H+ (R07605, EC 1.7.1.13). Catalysed by 7-cyano-7-deazaguanine reductase: queF (KU54_005390).

Shikimate pathway, phosphoenolpyruvate + erythrose-4P => chorismate (module M00022, complete in this genome):
1) Phosphoenolpyruvate + D-Erythrose 4-phosphate <=> 2-Dehydro-3-deoxy-D-arabino-heptonate 7-phosphate. Phosphoenolpyruvate + D-Erythrose 4-phosphate + H2O <=> 2-Dehydro-3-deoxy-D-arabino-heptonate 7-phosphate + Orthophosphate (R01826, EC 2.5.1.54). Catalysed by 3-deoxy-7-phosphoheptulonate synthase: KU54_006410, KU54_010580, KU54_018445.
2) 2-Dehydro-3-deoxy-D-arabino-heptonate 7-phosphate <=> 3-Dehydroquinate. 2-Dehydro-3-deoxy-D-arabino-heptonate 7-phosphate <=> 3-Dehydroquinate + Orthophosphate (R03083, EC 4.2.3.4). Catalysed by 3-dehydroquinate synthase: aroB (KU54_001830).
3) 3-Dehydroquinate <=> 3-Dehydroshikimate. 3-Dehydroquinate <=> 3-Dehydroshikimate + H2O (R03084, EC 4.2.1.10). Catalysed by 3-dehydroquinate dehydratase I: KU54_022540; 3-dehydroquinate dehydratase II: KU54_002435.
4) 3-Dehydroshikimate <=> Shikimate. Shikimate + NADP+ <=> 3-Dehydroshikimate + NADPH + H+ (R02413, EC 1.1.1.25). Catalysed by shikimate dehydrogenase: KU54_002230, KU54_025410.
5) Shikimate <=> Shikimate 3-phosphate. ATP + Shikimate <=> ADP + Shikimate 3-phosphate (R02412, EC 2.7.1.71). Catalysed by shikimate kinase: aroK (KU54_001825), KU54_021115.
6) Shikimate 3-phosphate <=> 5-O-(1-Carboxyvinyl)-3-phosphoshikimate. Phosphoenolpyruvate + Shikimate 3-phosphate <=> Orthophosphate + 5-O-(1-Carboxyvinyl)-3-phosphoshikimate (R03460, EC 2.5.1.19). Catalysed by 3-phosphoshikimate 1-carboxyvinyltransferase: KU54_017305.
7) 5-O-(1-Carboxyvinyl)-3-phosphoshikimate <=> Chorismate. 5-O-(1-Carboxyvinyl)-3-phosphoshikimate <=> Chorismate + Orthophosphate (R01714, EC 4.2.3.5). Catalysed by chorismate synthase: KU54_007465.

NAD biosynthesis, aspartate => quinolinate => NAD (module M00115, complete in this genome):
1) L-Aspartate <=> Iminoaspartate. L-Aspartate + Oxygen <=> Iminoaspartate + Hydrogen peroxide (R00481, EC 1.4.3.16). Catalysed by L-aspartate oxidase: KU54_006535. Alternatively: L-Aspartate + NAD+ <=> Iminoaspartate + NADH + H+ (R07410, EC 1.4.1.21). Catalysed by aspartate dehydrogenase: KU54_004280. Alternatively: L-Aspartate + NADP+ <=> Iminoaspartate + NADPH + H+ (R07407, EC 1.4.1.21). Catalysed by aspartate dehydrogenase: KU54_004280.
2) Iminoaspartate <=> Quinolinate. Quinolinate + 2 H2O + Orthophosphate <=> Iminoaspartate + Glycerone phosphate (R04292, EC 2.5.1.72). Catalysed by quinolinate synthase: KU54_018465.
3) Quinolinate <=> Nicotinate D-ribonucleotide. Nicotinate D-ribonucleotide + Diphosphate + CO2 <=> Quinolinate + 5-Phospho-alpha-D-ribose 1-diphosphate (R03348, EC 2.4.2.19). Catalysed by nicotinate-nucleotide pyrophosphorylase (carboxylating): KU54_022340.
4) Nicotinate D-ribonucleotide <=> Deamino-NAD+. ATP + Nicotinate D-ribonucleotide <=> Diphosphate + Deamino-NAD+ (R03005, EC 2.7.7.1, 2.7.7.18). Catalysed by nicotinate-nucleotide adenylyltransferase: KU54_018915; HTH-type transcriptional regulator, transcriptional repressor of NAD biosynthesis genes: KU54_022995.
5) Deamino-NAD+ <=> NAD+. ATP + Deamino-NAD+ + Ammonia <=> AMP + Diphosphate + NAD+ (R00189, EC 6.3.1.5). Catalysed by NAD+ synthase: nadE (KU54_015560).
